B_producta (DriesClose/Validation-PaRMMoSaHN): ectoine biosynthesis
Organism: an organism or community that the file does not name
3 reactions and 3 genes.

1. ATP:L-aspartate 4-phosphotransferase, EC 2.7.2.4
   ATP + L-Aspartate <-> ADP + 4-Phospho-L-aspartate  (cytosol)
   Genes: OCPOBL_13470
   KEGG R00480; MetaNetX MNXR96085

2. L-Aspartate-4-semialdehyde:NADP+ oxidoreductase (phosphorylating), EC 1.2.1.11
   Phosphate + NADP + L-Aspartate4-semialdehyde <-> H+ + NADPH + 4-Phospho-L-aspartate  (cytosol)
   Genes: OCPOBL_04225
   KEGG R02291; MetaNetX MNXR96039

3. L-2,4-diaminobutyrate:2-oxoglutarate 4-aminotransferase, EC 2.6.1.76
   L-Glutamate + L-Aspartate4-semialdehyde <-> 2-Oxoglutarate + L-2,4-Diaminobutyrate  (cytosol)
   Genes: OCPOBL_27425
   KEGG R06977; MetaNetX MNXR97074

Genes: OCPOBL_13470, OCPOBL_04225, OCPOBL_27425